GintestinalisAssemblageBGS_B (maureencarey/paradigm): Inositol phosphate metabolism
Organism: an organism or community that the file does not name
5 reactions and 2 genes.
The model file names no subsystems; reactions are grouped by the subsystem or pathway that their identifiers have in BiGG, VMH, KEGG or MetaCyc, so a group may be only a fragment of its pathway.

1. D-myo-Inositol 1,3,4,5-tetrakisphosphate 5-phosphohydrolase (MI1345PP)
   H2O + 1D myo Inositol 1 3 4 5 tetrakisphosphate -> 1D-myo-Inositol 1,3,4-trisphosphate + Phosphate  (cytosol)
   Genes: GSB_152350-t26_1-p1
   MetaNetX MNXR100889

2. D-myo-Inositol-1,4,5-trisphosphate 5-phosphohydrolase (MI145PP)
   H2O + 1D myo Inositol 1 4 5 trisphosphate -> 1D-myo-Inositol 1,4-bisphosphate + Phosphate  (cytosol)
   Genes: GSB_152350-t26_1-p1
   MetaNetX MNXR101565

3. Myo-inositol-3-phosphate synthase (g6p-A) (MI3PSA)
   Alpha-D-glucose 6 phosphate -> 1D-myo-Inositol 3-phosphate  (cytosol)
   Genes: GSB_17579-t26_1-p1
   MetaNetX MNXR101576

4. Myo Inositol 1 phosphate synthase (MI1PS), EC 5.5.1.4
   D-Glucose 6-phosphate -> 1D-myo-Inositol 1-phosphate  (cytosol)
   Genes: GSB_17579-t26_1-p1
   MetaNetX MNXR101571

5. Myo-inositol-3-phosphate synthase (g6p-B) (MI3PSB), EC 5.5.1.4
   Beta D glucose 6 phosphate -> 1D-myo-Inositol 3-phosphate  (cytosol)
   Genes: GSB_17579-t26_1-p1
   MetaNetX MNXR101577

Genes: GSB_152350-t26_1-p1, GSB_17579-t26_1-p1